One subsystem of AGORA2 Salmonella enterica subsp enterica serovar Enteritidis str 17927, a genome-scale metabolic model of Salmonella enterica subsp enterica serovar Enteritidis str 17927, version 2.01: 203 reactions and 68 genes (part 1 of 2).

reaction | equation | compartment | EC | gene rule | PMID
CDPcholine:1-alkenyl-2-acylglycerol cholinephosphotransferase | 1-Alkenyl-2-acylglycerol + CDPcholine <=> Choline plasmalogen + CMP + H+ | cytosol | - | WP_000039997.1 | -
Acetyl-CoA:1-alkyl-sn-glycero-3-phosphate 2-O-acetyltransferase | 1-alkyl-sn-glycerol 3-phosphate(1-) + Acetyl-CoA + H+ <=> 2-Acetyl-1-alkyl-sn-glycero-3-phosphate + CoA | cytosol | - | SEEE7927_RS30880 or WP_001263889.1 | -
14-methyl-hexa-decanoyl-ACP[acyl-carrier-protein] transferase | 14-methyl-hexa-decanoyl-ACP + CoA <=> acyl carrier protein + fa12coa,Anteiso-C17:0 CoA Anteisoheptadecanoyl-CoA | cytosol | 2.3.1.180 | SEEE7927_RS27160 or WP_000191342.1 | -
2-methylbutanoyl-CoA[acyl-carrier-protein] transferase | 2-methylbutanoyl-CoA(4-) + acyl carrier protein <=> 2-methylbutanoyl-ACP,2-methylbutyryl-ACP + CoA | cytosol | 2.3.1.180 | SEEE7927_RS27160 or WP_000191342.1 | -
12-methyl-tetra-decanoyl-ACP[acyl-carrier-protein] transferase | 12-methyl-tetra-decanoyl-ACP + CoA <=> acyl carrier protein + fa4coa,Anteiso-C15:0 CoA Anteisopentadecanoyl-CoA | cytosol | 2.3.1.180 | WP_000191342.1 or SEEE7927_RS27160 | -
2-methylpropionyl-CoA[acyl-carrier-protein] transferase | acyl carrier protein + isobutyryl-CoA(4-) <=> 2-methylpropionyl-ACP,isobutyryl-ACP + CoA | cytosol | 2.3.1.180 | SEEE7927_RS27160 or WP_000191342.1 | -
14-methyl-pentadecanoyl-ACP[acyl-carrier-protein] transferase | 14-methyl-pentadecanoyl-ACP + CoA <=> acyl carrier protein + fa6coa,Iso-C16:0 CoA Isohexadecanoyl-CoA | cytosol | 2.3.1.180 | SEEE7927_RS27160 or WP_000191342.1 | -
15-methyl-hexa-decanoyl-ACP[acyl-carrier-protein] transferase | 15-methyl-hexa-decanoyl-ACP + CoA <=> acyl carrier protein + fa11coa, Iso-C17:0 CoA Isoheptadecanoyl-CoA | cytosol | 2.3.1.180 | WP_000191342.1 or SEEE7927_RS27160 | -
13-methyl-tetra-decanoyl-ACP[acyl-carrier-protein] transferase | 13-methyl-tetra-decanoyl-ACP + CoA <=> acyl carrier protein + fa3coa,Iso-C15:0 CoA Isopentadecanoyl-CoA | cytosol | 2.3.1.180 | WP_000191342.1 or SEEE7927_RS27160 | -
12-methyl-tridecanoyl-ACP[acyl-carrier-protein] transferase | 12-methyl-tridecanoyl-ACP + CoA <=> acyl carrier protein + fa1coa,Iso-C14:0 CoA Isotetradecanoyl-CoA | cytosol | 2.3.1.180 | WP_000191342.1 or SEEE7927_RS27160 | -
3-methylbutanoyl-CoA[acyl-carrier-protein] transferase | acyl carrier protein + Isovaleryl-CoA <=> 3-methylbutanoyl-ACP,isovaleryl-ACP + CoA | cytosol | 2.3.1.180 | SEEE7927_RS27160 or WP_000191342.1 | -
hexadecanoyl-ACP[acyl-carrier-protein] transferase | CoA + Palmitoyl-ACP (n-C16:0ACP) <=> acyl carrier protein + Palmitoyl-CoA (n-C16:0CoA) | cytosol | 2.3.1.180 | WP_000191342.1 or SEEE7927_RS27160 | -
stearyl-ACP[acyl-carrier-protein] transferase | CoA + Octadecanoyl-ACP (n-C18:0ACP) <=> acyl carrier protein + Stearoyl-CoA (n-C18:0CoA) | cytosol | 2.3.1.180 | WP_000191342.1 or SEEE7927_RS27160 | -
tetradecanoyl-ACP[acyl-carrier-protein] transferase | CoA + Myristoyl-ACP (n-C14:0ACP) <=> acyl carrier protein + Tetradecanoyl-CoA (n-C14:0CoA) | cytosol | 2.3.1.180 | WP_000191342.1 or SEEE7927_RS27160 | -
myristoyl-1-acylglycerol-3-phosphate O-acyltransferase | 1-tetradecanoyl-sn-glycerol 3-phosphate + Tetradecanoyl-CoA (n-C14:0CoA) => CoA + 1,2-ditetradecanoyl-sn-glycerol 3-phosphate | cytosol | 2.3.1.51 | SEEE7927_RS37020 or WP_000965730.1 | -
CDP-diacylglycerol synthetase (n-C14:0) | CTP + H+ + 1,2-ditetradecanoyl-sn-glycerol 3-phosphate => CDP-1,2-ditetradecanoylglycerol + Diphosphate | cytosol | 2.7.7.41 | WP_000922422.1 or SEEE7927_RS28035 | -
CDP-Diacylglycerol pyrophostatase (n-C14:0) | CDP-1,2-ditetradecanoylglycerol + H2O => CMP + 2 H+ + 1,2-ditetradecanoyl-sn-glycerol 3-phosphate | cytosol | 3.6.1.26 | WP_000750762.1 or SEEE7927_RS40330 | -
Phosphatidylglycerol synthase (n-C14:0) | CDP-1,2-ditetradecanoylglycerol + Glycerol 3-phosphate => CMP + H+ + Phosphatidylglycerophosphate (ditetradecanoyl, n-C14:0) | cytosol | 2.7.8.5 | WP_001160192.1 or SEEE7927_RS38165 | -
phosphatidylglycerol phosphate phosphatase (n-C14:0) | H2O + Phosphatidylglycerophosphate (ditetradecanoyl, n-C14:0) => Phosphatidylglycerol (ditetradecanoyl, n-C14:0) + phosphate | cytosol | 3.1.3.27 | (WP_000154063.1 or SEEE7927_RS39145) or (SEEE7927_RS46040 or WP_000948651.1) | -
myristoyl-cardiolipin synthase | 2 Phosphatidylglycerol (ditetradecanoyl, n-C14:0) <=> cardiolipin (tetratetradecanoyl, n-C14:0) + Glycerol | cytosol | 2.7.8.- | SEEE7927_RS42565 or SEEE7927_RS24380 | -
palmitoyl-cardiolipin synthase | 2 Phosphatidylglycerol (dihexadecanoyl, n-C16:0) <=> cardiolipin (tetrahexadecanoyl, n-C16:0) + Glycerol | cytosol | 2.7.8.- | SEEE7927_RS42565 or SEEE7927_RS24380 | -
stearoyl-cardiolipin synthase | 2 Phosphatidylglycerol (dioctadecanoyl, n-C18:0) <=> cardiolipin (tetraoctadecanoyl, n-C18:0) + Glycerol | cytosol | 2.7.8.- | SEEE7927_RS42565 or SEEE7927_RS24380 | -
anteisopentadecanoyl-cardiolipin synthase | 2 Phosphatidylglycerol (12-methyl-tetradecanoyl, anteiso-C15) <=> cardiolipin (12-methyl-tetradecanoyl, anteiso-C15) + Glycerol | cytosol | 2.7.8.- | SEEE7927_RS42565 or SEEE7927_RS24380 | -
anteisoheptadecanoyl-cardiolipin synthase | 2 Phosphatidylglycerol (14-methyl-hexadecanoyl, anteiso-C17) <=> cardiolipin (14-methyl-hexadecanoyl, anteiso-C17) + Glycerol | cytosol | 2.7.8.- | SEEE7927_RS24380 or SEEE7927_RS42565 | -
isotetradecanoyl-cardiolipin synthase | 2 Phosphatidylglycerol (12-methyltridecanoyl, iso-C14) <=> cardiolipin (12-methyl-tridecanoyl, iso-C14) + Glycerol | cytosol | 2.7.8.- | SEEE7927_RS42565 or SEEE7927_RS24380 | -
isopentadecanoyl-cardiolipin synthase | 2 Phosphatidylglycerol (13-methyltetradecanoyl, iso-C15) <=> cardiolipin (13-methyl-tetradecanoyl, iso-C15) + Glycerol | cytosol | 2.7.8.- | SEEE7927_RS24380 or SEEE7927_RS42565 | -
isohexadecanoyl-cardiolipin synthase | 2 Phosphatidylglycerol (14-methylpentadecanoyl, iso-C16) <=> cardiolipin (14-methyl-pentadecanoyl, iso-C16) + Glycerol | cytosol | 2.7.8.- | SEEE7927_RS42565 or SEEE7927_RS24380 | -
isoheptadecanoyl-cardiolipin synthase | 2 Phosphatidylglycerol (15-methyl-hexadecanoyl, iso-C17) <=> cardiolipin (15-methyl-hexadecanoyl, iso-C17) + Glycerol | cytosol | 2.7.8.- | SEEE7927_RS24380 or SEEE7927_RS42565 | -
Glycerol dehydrogenase | Glycerol + NAD+ => glycerone + H+ + NADH | cytosol | 1.1.1.6 | (SEEE7927_RS31720 or WP_000258844.1 or WP_000374031.1 or SEEE7927_RS30355 or SEEE7927_RS40105) or (SEEE7927_RS40105 or SEEE7927_RS30355 or WP_000258844.1 or WP_000374031.1 or SEEE7927_RS31720) | -
Glycerol Kinase | ATP + Glycerol => ADP + Glycerol 3-phosphate + H+ | cytosol | 2.7.1.30 | SEEE7927_RS40230 or WP_000136809.1 | -
glycerol-3-phosphate acyltransferase (C12:0) | Dodecanoyl-ACP (n-C12:0ACP) + Glycerol 3-phosphate => 1-acyl-sn-glycerol 3-phosphate(2-) + acyl carrier protein | cytosol | 2.3.1.15 | (SEEE7927_RS44585 or WP_001272784.1) or (SEEE7927_RS37190 and SEEE7927_RS27150) | -
1-tetradecanoyl-sn-glycerol 3-phosphate O-acyltransferase (n-C12:0) | 1-acyl-sn-glycerol 3-phosphate(2-) + Dodecanoyl-ACP (n-C12:0ACP) => acyl carrier protein + 1,2-didodecanoyl-sn-glycerol 3-phosphate | cytosol | 2.3.1.51 | SEEE7927_RS37020 or WP_000965730.1 | -
CDP-diacylglycerol synthetase (n-C12:0) | CTP + H+ + 1,2-didodecanoyl-sn-glycerol 3-phosphate => CDP-1,2-didodecanoylglycerol + Diphosphate | cytosol | 2.7.7.41 | SEEE7927_RS28035 or WP_000922422.1 | -
CDP-Diacylglycerol pyrophostatase (n-C12:0) | CDP-1,2-didodecanoylglycerol + H2O => CMP + 2 H+ + 1,2-didodecanoyl-sn-glycerol 3-phosphate | cytosol | 3.6.1.26 | WP_000750762.1 or SEEE7927_RS40330 | -
Phosphatidylglycerol synthase (n-C12:0) | CDP-1,2-didodecanoylglycerol + Glycerol 3-phosphate => CMP + H+ + Phosphatidylglycerophosphate (didodecanoyl, n-C12:0) | cytosol | 2.7.8.5 | SEEE7927_RS38165 or WP_001160192.1 | -
phosphatidylglycerol phosphate phosphatase (n-C14:0) | H2O + Phosphatidylglycerophosphate (didodecanoyl, n-C12:0) => Phosphatidylglycerol (didodecanoyl, n-C12:0) + phosphate | cytosol | 3.1.3.27 | (WP_000154063.1 or SEEE7927_RS39145) or (SEEE7927_RS46040 or WP_000948651.1) | -
Phosphatidylserine syntase (n-C12:0) | CDP-1,2-didodecanoylglycerol + L-serine => CMP + H+ + phosphatidylserine (didodecanoyl, n-C12:0) | cytosol | 2.7.8.8 | SEEE7927_RS42315 | -
Phosphatidylserine decarboxylase (n-C12:0) | H+ + phosphatidylserine (didodecanoyl, n-C12:0) => CO2 + phosphatidylethanolamine (didodecanoyl, n-C12:0) | cytosol | 4.1.1.65 | SEEE7927_RS45120 | -
Lysophospholipase L1 (2-acylglycerophosphotidate, n-C12:0) | 1-acyl-sn-glycerol 3-phosphate(2-) + H2O => laurate + Glycerol 3-phosphate + H+ | cytosol | 3.1.1.5 | SEEE7927_RS25405 or WP_000487682.1 | -
glycerol-3-phosphate acyltransferase (C14:0) | Glycerol 3-phosphate + Myristoyl-ACP (n-C14:0ACP) => 1-tetradecanoyl-sn-glycerol 3-phosphate + acyl carrier protein | cytosol | 2.3.1.15 | (WP_001272784.1 or SEEE7927_RS44585) or (SEEE7927_RS37190 and SEEE7927_RS27150) | -
1-tetradecanoyl-sn-glycerol 3-phosphate O-acyltransferase (n-C14:0) | 1-tetradecanoyl-sn-glycerol 3-phosphate + Myristoyl-ACP (n-C14:0ACP) => acyl carrier protein + 1,2-ditetradecanoyl-sn-glycerol 3-phosphate | cytosol | 2.3.1.51 | WP_000965730.1 or SEEE7927_RS37020 | -
Lysophospholipase L1 (2-acylglycerophosphotidate, n-C14:0) | 1-tetradecanoyl-sn-glycerol 3-phosphate + H2O => Glycerol 3-phosphate + H+ + tetradecanoate (n-C14:0) | cytosol | 3.1.1.5 | WP_000487682.1 or SEEE7927_RS25405 | -
glycerol-3-phosphate acyltransferase (C14:1) | Glycerol 3-phosphate + cis-tetradec-7-enoyl-[acyl-carrier protein] (n-C14:1) => 1-tetradec-7-enoyl-sn-glycerol 3-phosphate + acyl carrier protein | cytosol | 2.3.1.15 | (SEEE7927_RS44585 or WP_001272784.1) or (SEEE7927_RS37190 and SEEE7927_RS27150) | -
1-tetradec-7-enoyl-sn-glycerol 3-phosphate O-acyltransferase (n-C14:1) | 1-tetradec-7-enoyl-sn-glycerol 3-phosphate + cis-tetradec-7-enoyl-[acyl-carrier protein] (n-C14:1) => acyl carrier protein + 1,2-ditetradec-7-enoyl-sn-glycerol 3-phosphate | cytosol | 2.3.1.51 | SEEE7927_RS37020 or WP_000965730.1 | -
CDP-diacylglycerol synthetase (n-C14:1) | CTP + H+ + 1,2-ditetradec-7-enoyl-sn-glycerol 3-phosphate => CDP-1,2-ditetradec-7-enoylglycerol + Diphosphate | cytosol | 2.7.7.41 | SEEE7927_RS28035 or WP_000922422.1 | -
CDP-Diacylglycerol pyrophostatase (n-C14:1) | CDP-1,2-ditetradec-7-enoylglycerol + H2O => CMP + 2 H+ + 1,2-ditetradec-7-enoyl-sn-glycerol 3-phosphate | cytosol | 3.6.1.26 | WP_000750762.1 or SEEE7927_RS40330 | -
Phosphatidylglycerol synthase (n-C14:1) | CDP-1,2-ditetradec-7-enoylglycerol + Glycerol 3-phosphate => CMP + H+ + Phosphatidylglycerophosphate (ditetradec-7-enoyl, n-C14:1) | cytosol | 2.7.8.5 | SEEE7927_RS38165 or WP_001160192.1 | -
phosphatidylglycerol phosphate phosphatase (n-C14:1) | H2O + Phosphatidylglycerophosphate (ditetradec-7-enoyl, n-C14:1) => Phosphatidylglycerol (ditetradec-7-enoyl, n-C14:1) + phosphate | cytosol | 3.1.3.27 | (WP_000154063.1 or SEEE7927_RS39145) or (WP_000948651.1 or SEEE7927_RS46040) | -
Phosphatidylserine syntase (n-C14:1) | CDP-1,2-ditetradec-7-enoylglycerol + L-serine => CMP + H+ + phosphatidylserine (ditetradec-7-enoyl, n-C14:1) | cytosol | 2.7.8.8 | SEEE7927_RS42315 | -
Phosphatidylserine decarboxylase (n-C14:1) | H+ + phosphatidylserine (ditetradec-7-enoyl, n-C14:1) => CO2 + phosphatidylethanolamine (ditetradec-7-enoyl, n-C14:1) | cytosol | 4.1.1.65 | SEEE7927_RS45120 | -
Lysophospholipase L1 (2-acylglycerophosphotidate, n-C14:1) | 1-tetradec-7-enoyl-sn-glycerol 3-phosphate + H2O => Glycerol 3-phosphate + H+ + tetradecenoate (n-C14:1) | cytosol | 3.1.1.5 | SEEE7927_RS25405 or WP_000487682.1 | -
glycerol-3-phosphate acyltransferase (C16:0) | Glycerol 3-phosphate + Palmitoyl-ACP (n-C16:0ACP) => 1-hexadecanoyl-sn-glycerol 3-phosphate + acyl carrier protein | cytosol | 2.3.1.15 | (SEEE7927_RS44585 or WP_001272784.1) or (SEEE7927_RS27150 and SEEE7927_RS37190) | -
palmitoyl-1-acylglycerol-3-phosphate O-acyltransferase | 1-hexadecanoyl-sn-glycerol 3-phosphate + Palmitoyl-CoA (n-C16:0CoA) => CoA + 1,2-dihexadecanoyl-sn-glycerol 3-phosphate | cytosol | 2.3.1.51 | WP_000965730.1 or SEEE7927_RS37020 | -
CDP-diacylglycerol synthetase (n-C16:0) | CTP + H+ + 1,2-dihexadecanoyl-sn-glycerol 3-phosphate => CDP-1,2-dihexadecanoylglycerol + Diphosphate | cytosol | 2.7.7.41 | SEEE7927_RS28035 or WP_000922422.1 | -
CDP-Diacylglycerol pyrophostatase (n-C16:0) | CDP-1,2-dihexadecanoylglycerol + H2O => CMP + 2 H+ + 1,2-dihexadecanoyl-sn-glycerol 3-phosphate | cytosol | 3.6.1.26 | WP_000750762.1 or SEEE7927_RS40330 | -
Phosphatidylglycerol synthase (n-C16:0) | CDP-1,2-dihexadecanoylglycerol + Glycerol 3-phosphate => CMP + H+ + Phosphatidylglycerophosphate (dihexadecanoyl, n-C16:0) | cytosol | 2.7.8.5 | SEEE7927_RS38165 or WP_001160192.1 | -
phosphatidylglycerol phosphate phosphatase (n-C16:0) | H2O + Phosphatidylglycerophosphate (dihexadecanoyl, n-C16:0) => Phosphatidylglycerol (dihexadecanoyl, n-C16:0) + phosphate | cytosol | 3.1.3.27 | (WP_000154063.1 or SEEE7927_RS39145) or (SEEE7927_RS46040 or WP_000948651.1) | -
Phosphatidylserine syntase (n-C16:0) | CDP-1,2-dihexadecanoylglycerol + L-serine => CMP + H+ + phosphatidylserine (dihexadecanoyl, n-C16:0) | cytosol | 2.7.8.8 | SEEE7927_RS42315 | -
Phosphatidylserine decarboxylase (n-C16:0) | H+ + phosphatidylserine (dihexadecanoyl, n-C16:0) => CO2 + phosphatidylethanolamine (dihexadecanoyl, n-C16:0) | cytosol | 4.1.1.65 | SEEE7927_RS45120 | -
1-hexadecanoyl-sn-glycerol 3-phosphate O-acyltransferase (n-C16:0) | 1-hexadecanoyl-sn-glycerol 3-phosphate + Palmitoyl-ACP (n-C16:0ACP) => acyl carrier protein + 1,2-dihexadecanoyl-sn-glycerol 3-phosphate | cytosol | 2.3.1.51 | WP_000965730.1 or SEEE7927_RS37020 | -
Lysophospholipase L1 (2-acylglycerophosphotidate, n-C16:0) | 1-hexadecanoyl-sn-glycerol 3-phosphate + H2O => Glycerol 3-phosphate + H+ + Hexadecanoate (n-C16:0) | cytosol | 3.1.1.5 | SEEE7927_RS25405 or WP_000487682.1 | -
glycerol-3-phosphate acyltransferase (C16:1) | Glycerol 3-phosphate + cis-hexadec-9-enoyl-[acyl-carrier protein] (n-C16:1) => 1-hexadec-9-enoyl-sn-glycerol 3-phosphate + acyl carrier protein | cytosol | 2.3.1.15 | (SEEE7927_RS44585 or WP_001272784.1) or (SEEE7927_RS37190 and SEEE7927_RS27150) | -
1-hexadec-7-enoyl-sn-glycerol 3-phosphate O-acyltransferase (n-C16:1) | 1-hexadec-9-enoyl-sn-glycerol 3-phosphate + cis-hexadec-9-enoyl-[acyl-carrier protein] (n-C16:1) => acyl carrier protein + 1,2-dihexadec-9-enoyl-sn-glycerol 3-phosphate | cytosol | 2.3.1.51 | SEEE7927_RS37020 or WP_000965730.1 | -
CDP-diacylglycerol synthetase (n-C16:1) | CTP + H+ + 1,2-dihexadec-9-enoyl-sn-glycerol 3-phosphate => CDP-1,2-dihexadec-9-enoylglycerol + Diphosphate | cytosol | 2.7.7.41 | SEEE7927_RS28035 or WP_000922422.1 | -
CDP-Diacylglycerol pyrophostatase (n-C16:1) | CDP-1,2-dihexadec-9-enoylglycerol + H2O => CMP + 2 H+ + 1,2-dihexadec-9-enoyl-sn-glycerol 3-phosphate | cytosol | 3.6.1.26 | SEEE7927_RS40330 or WP_000750762.1 | -
Phosphatidylglycerol synthase (n-C16:1) | CDP-1,2-dihexadec-9-enoylglycerol + Glycerol 3-phosphate => CMP + H+ + Phosphatidylglycerophosphate (dihexadec-9-enoyl, n-C16:1) | cytosol | 2.7.8.5 | SEEE7927_RS38165 or WP_001160192.1 | -
phosphatidylglycerol phosphate phosphatase (n-C16:1) | H2O + Phosphatidylglycerophosphate (dihexadec-9-enoyl, n-C16:1) => Phosphatidylglycerol (dihexadec-9-enoyl, n-C16:1) + phosphate | cytosol | 3.1.3.27 | (WP_000154063.1 or SEEE7927_RS39145) or (SEEE7927_RS46040 or WP_000948651.1) | -
Phosphatidylserine syntase (n-C16:1) | CDP-1,2-dihexadec-9-enoylglycerol + L-serine => CMP + H+ + phosphatidylserine (dihexadec-9-enoyl, n-C16:1) | cytosol | 2.7.8.8 | SEEE7927_RS42315 | -
Phosphatidylserine decarboxylase (n-C16:1) | H+ + phosphatidylserine (dihexadec-9-enoyl, n-C16:1) => CO2 + phosphatidylethanolamine (dihexadec-9enoyl, n-C16:1) | cytosol | 4.1.1.65 | SEEE7927_RS45120 | -
Lysophospholipase L1 (2-acylglycerophosphotidate, n-C16:1) | 1-hexadec-9-enoyl-sn-glycerol 3-phosphate + H2O => Glycerol 3-phosphate + H+ + Hexadecenoate (n-C16:1) | cytosol | 3.1.1.5 | WP_000487682.1 or SEEE7927_RS25405 | -
glycerol-3-phosphate acyltransferase (C18:0) | Glycerol 3-phosphate + Octadecanoyl-ACP (n-C18:0ACP) => 1-octadecanoyl-sn-glycerol 3-phosphate + acyl carrier protein | cytosol | 2.3.1.15 | (WP_001272784.1 or SEEE7927_RS44585) or (SEEE7927_RS37190 and SEEE7927_RS27150) | -
stearoyl-1-acylglycerol-3-phosphate O-acyltransferase | 1-octadecanoyl-sn-glycerol 3-phosphate + Stearoyl-CoA (n-C18:0CoA) => CoA + 1,2-dioctadecanoyl-sn-glycerol 3-phosphate | cytosol | 2.3.1.51 | WP_000965730.1 or SEEE7927_RS37020 | -
CDP-diacylglycerol synthetase (n-C18:0) | CTP + H+ + 1,2-dioctadecanoyl-sn-glycerol 3-phosphate => CDP-1,2-dioctadecanoylglycerol + Diphosphate | cytosol | 2.7.7.41 | SEEE7927_RS28035 or WP_000922422.1 | -
CDP-Diacylglycerol pyrophostatase (n-C18:0) | CDP-1,2-dioctadecanoylglycerol + H2O => CMP + 2 H+ + 1,2-dioctadecanoyl-sn-glycerol 3-phosphate | cytosol | 3.6.1.26 | WP_000750762.1 or SEEE7927_RS40330 | -
Phosphatidylglycerol synthase (n-C18:0) | CDP-1,2-dioctadecanoylglycerol + Glycerol 3-phosphate => CMP + H+ + Phosphatidylglycerophosphate (dioctadecanoyl, n-C18:0) | cytosol | 2.7.8.5 | SEEE7927_RS38165 or WP_001160192.1 | -
phosphatidylglycerol phosphate phosphatase (n-C18:0) | H2O + Phosphatidylglycerophosphate (dioctadecanoyl, n-C18:0) => Phosphatidylglycerol (dioctadecanoyl, n-C18:0) + phosphate | cytosol | 3.1.3.27 | (SEEE7927_RS39145 or WP_000154063.1) or (SEEE7927_RS46040 or WP_000948651.1) | -
Phosphatidylserine syntase (n-C18:0) | CDP-1,2-dioctadecanoylglycerol + L-serine => CMP + H+ + phosphatidylserine (dioctadecanoyl, n-C18:0) | cytosol | 2.7.8.8 | SEEE7927_RS42315 | -
Phosphatidylserine decarboxylase (n-C18:0) | H+ + phosphatidylserine (dioctadecanoyl, n-C18:0) => CO2 + phosphatidylethanolamine (dioctadecanoyl, n-C18:0) | cytosol | 4.1.1.65 | SEEE7927_RS45120 | -
1-octadecanoyl-sn-glycerol 3-phosphate O-acyltransferase (n-C18:0) | 1-octadecanoyl-sn-glycerol 3-phosphate + Octadecanoyl-ACP (n-C18:0ACP) => acyl carrier protein + 1,2-dioctadecanoyl-sn-glycerol 3-phosphate | cytosol | 2.3.1.51 | WP_000965730.1 or SEEE7927_RS37020 | -
Lysophospholipase L1 (2-acylglycerophosphotidate, n-C18:0) | 1-octadecanoyl-sn-glycerol 3-phosphate + H2O => Glycerol 3-phosphate + H+ + octadecanoate (n-C18:0) | cytosol | 3.1.1.5 | WP_000487682.1 or SEEE7927_RS25405 | -
glycerol-3-phosphate acyltransferase (C18:1) | Glycerol 3-phosphate + cis-octadec-11-enoyl-[acyl-carrier protein] (n-C18:1) => 1-octadec-11-enoyl-sn-glycerol 3-phosphate + acyl carrier protein | cytosol | 2.3.1.15 | (SEEE7927_RS44585 or WP_001272784.1) or (SEEE7927_RS27150 and SEEE7927_RS37190) | -
1-octadec-7-enoyl-sn-glycerol 3-phosphate O-acyltransferase (n-C18:1) | 1-octadec-11-enoyl-sn-glycerol 3-phosphate + cis-octadec-11-enoyl-[acyl-carrier protein] (n-C18:1) => acyl carrier protein + 1,2-dioctadec-11-enoyl-sn-glycerol 3-phosphate | cytosol | 2.3.1.51 | SEEE7927_RS37020 or WP_000965730.1 | -
CDP-diacylglycerol synthetase (n-C18:1) | CTP + H+ + 1,2-dioctadec-11-enoyl-sn-glycerol 3-phosphate => CDP-1,2-dioctadec-11-enoylglycerol + Diphosphate | cytosol | 2.7.7.41 | SEEE7927_RS28035 or WP_000922422.1 | -
CDP-Diacylglycerol pyrophostatase (n-C18:1) | CDP-1,2-dioctadec-11-enoylglycerol + H2O => CMP + 2 H+ + 1,2-dioctadec-11-enoyl-sn-glycerol 3-phosphate | cytosol | 3.6.1.26 | SEEE7927_RS40330 or WP_000750762.1 | -
Phosphatidylglycerol synthase (n-C18:1) | CDP-1,2-dioctadec-11-enoylglycerol + Glycerol 3-phosphate => CMP + H+ + Phosphatidylglycerophosphate (dioctadec-11-enoyl, n-C18:1) | cytosol | 2.7.8.5 | WP_001160192.1 or SEEE7927_RS38165 | -
phosphatidylglycerol phosphate phosphatase (n-C18:1) | H2O + Phosphatidylglycerophosphate (dioctadec-11-enoyl, n-C18:1) => Phosphatidylglycerol (dioctadec-11-enoyl, n-C18:1) + phosphate | cytosol | 3.1.3.27 | (SEEE7927_RS39145 or WP_000154063.1) or (WP_000948651.1 or SEEE7927_RS46040) | -
Phosphatidylserine syntase (n-C18:1) | CDP-1,2-dioctadec-11-enoylglycerol + L-serine => CMP + H+ + phosphatidylserine (dioctadec-11-enoyl, n-C18:1) | cytosol | 2.7.8.8 | SEEE7927_RS42315 | -
Phosphatidylserine decarboxylase (n-C18:1) | H+ + phosphatidylserine (dioctadec-11-enoyl, n-C18:1) => CO2 + phosphatidylethanolamine (dioctadec-11-enoyl, n-C18:1) | cytosol | 4.1.1.65 | SEEE7927_RS45120 | -
Lysophospholipase L1 (2-acylglycerophosphotidate, n-C18:1) | 1-octadec-11-enoyl-sn-glycerol 3-phosphate + H2O => Glycerol 3-phosphate + H+ + octadecenoate (n-C18:1) | cytosol | 3.1.1.5 | WP_000487682.1 or SEEE7927_RS25405 | -
anteisopentadecanoyl-glycerol-3-phosphate O-acyltransferase | fa4coa,Anteiso-C15:0 CoA Anteisopentadecanoyl-CoA + Glycerol 3-phosphate + H+ => 1-anteisopentadecanoyl-sn-glycerol 3-phosphate (12-methyl-tetradecanoyl, anteiso-C15) + CoA | cytosol | 2.3.1.15 | (SEEE7927_RS44585 or WP_001272784.1) or (SEEE7927_RS37190 and SEEE7927_RS27150) | -
anteisopentadecanoyl-1-acylglycerol-3-phosphate O-acyltransferase | 1-anteisopentadecanoyl-sn-glycerol 3-phosphate (12-methyl-tetradecanoyl, anteiso-C15) + fa4coa,Anteiso-C15:0 CoA Anteisopentadecanoyl-CoA => CoA + H+ + 1,2-dianteisopentadecanoyl-sn-glycerol 3-phosphate (12-methyl-tetradecanoyl, anteiso-C15) | cytosol | 2.3.1.51 | SEEE7927_RS37020 or WP_000965730.1 | -
anteisopentadecanoyl-phosphatidate cytidylyltransferase | CTP + H+ + 1,2-dianteisopentadecanoyl-sn-glycerol 3-phosphate (12-methyl-tetradecanoyl, anteiso-C15) => CDP-1,2-dianteisopentadecanoylglycerol (12-methyl-tetradecanoyl, anteiso-C15) + Diphosphate | cytosol | 2.7.7.41 | WP_000922422.1 or SEEE7927_RS28035 | -
anteisopentadecanoyl-CDPdiacylglycerolsn-glycerol-3-phosphate 3-phosphatidyltransferase | CDP-1,2-dianteisopentadecanoylglycerol (12-methyl-tetradecanoyl, anteiso-C15) + Glycerol 3-phosphate => CMP + H+ + Phosphatidylglycerophosphate (12-methyl-tetradecanoyl, anteiso-C15) | cytosol | 2.7.8.5 | SEEE7927_RS38165 or WP_001160192.1 | -
anteisopentadecanoyl-Phosphatidylglycerophosphate phosphohydrolase | H2O + Phosphatidylglycerophosphate (12-methyl-tetradecanoyl, anteiso-C15) => Phosphatidylglycerol (12-methyl-tetradecanoyl, anteiso-C15) + phosphate | cytosol | 3.1.3.27 | (SEEE7927_RS39145 or WP_000154063.1) or (SEEE7927_RS46040 or WP_000948651.1) | -
anteisopentadecanoyl-CDPdiacylglycerol-serine O-phosphatidyltransferase | CDP-1,2-dianteisopentadecanoylglycerol (12-methyl-tetradecanoyl, anteiso-C15) + L-serine => CMP + H+ + Phosphatidylserine (12-methyl-tetradecanoyl, anteiso-C15) | cytosol | 2.7.8.8 | SEEE7927_RS42315 | -
anteisopentadecanoyl-phosphatidylserine decarboxylase | H+ + Phosphatidylserine (12-methyl-tetradecanoyl, anteiso-C15) => CO2 + Phosphatidylethanolamine (12-methyl-tetradecanoyl, anteiso-C15) | cytosol | 4.1.1.65 | SEEE7927_RS45120 | -
anteisoheptadecanoyl-glycerol-3-phosphate O-acyltransferase | fa12coa,Anteiso-C17:0 CoA Anteisoheptadecanoyl-CoA + Glycerol 3-phosphate => 1-anteisoheptadecanoyl-sn-glycerol 3-phosphate (14-methyl-hexadecanoyl, anteiso-C17) + CoA | cytosol | 2.3.1.15 | (WP_001272784.1 or SEEE7927_RS44585) or (SEEE7927_RS37190 and SEEE7927_RS27150) | -
anteisoheptadecanoyl-1-acylglycerol-3-phosphate O-acyltransferase | 1-anteisoheptadecanoyl-sn-glycerol 3-phosphate (14-methyl-hexadecanoyl, anteiso-C17) + fa12coa,Anteiso-C17:0 CoA Anteisoheptadecanoyl-CoA => CoA + 1,2-dianteisoheptadecanoyl-sn-glycerol 3-phosphate (14-methyl-hexadecanoyl, anteiso-C17) | cytosol | 2.3.1.51 | WP_000965730.1 or SEEE7927_RS37020 | -
anteisoheptadecanoyl-phosphatidate cytidylyltransferase | CTP + H+ + 1,2-dianteisoheptadecanoyl-sn-glycerol 3-phosphate (14-methyl-hexadecanoyl, anteiso-C17) => CDP-1,2-dianteisoheptadecanoylglycerol (14-methyl-hexadecanoyl, anteiso-C17) + Diphosphate | cytosol | 2.7.7.41 | SEEE7927_RS28035 or WP_000922422.1 | -
anteisoheptadecanoyl-CDPdiacylglycerolsn-glycerol-3-phosphate 3-phosphatidyltransferase | CDP-1,2-dianteisoheptadecanoylglycerol (14-methyl-hexadecanoyl, anteiso-C17) + Glycerol 3-phosphate => CMP + H+ + Phosphatidylglycerophosphate (14-methyl-hexadecanoyl, anteiso-C17) | cytosol | 2.7.8.5 | SEEE7927_RS38165 or WP_001160192.1 | -
anteisoheptadecanoyl-Phosphatidylglycerophosphate phosphohydrolase | H2O + Phosphatidylglycerophosphate (14-methyl-hexadecanoyl, anteiso-C17) => Phosphatidylglycerol (14-methyl-hexadecanoyl, anteiso-C17) + phosphate | cytosol | 3.1.3.27 | (SEEE7927_RS39145 or WP_000154063.1) or (SEEE7927_RS46040 or WP_000948651.1) | -
anteisoheptadecanoyl-CDPdiacylglycerol-serine O-phosphatidyltransferase | CDP-1,2-dianteisoheptadecanoylglycerol (14-methyl-hexadecanoyl, anteiso-C17) + L-serine => CMP + H+ + Phosphatidylserine (14-methyl-hexadecanoyl, anteiso-C17) | cytosol | 2.7.8.8 | SEEE7927_RS42315 | -

Subsystem: Glycerophospholipid metabolism